A KEGG organism pathway
Organism: Bacillus thuringiensis serovar kurstaki HD73 (Prokaryotes > Bacteria > Bacilli > Bacillus)
Genes are placed on KEGG's reference pathway by orthology. The organism may not use every step.

Reactions:
  L-Methionine => S-Adenosyl-L-methionine. Orthophosphate + Diphosphate + S-Adenosyl-L-methionine <=> ATP + L-Methionine + H2O (R00177, EC 2.5.1.6). Catalysed by S-adenosylmethionine synthetase: HD73_5073.
  3-Dehydroshikimate => 3,5-Dehydroshikimate. 3-Dehydroshikimate + NADP+ <=> 3,5-Dehydroshikimate + NADPH + H+ (R12885, EC 1.1.1.25). Catalysed by shikimate dehydrogenase: HD73_4640.

Name of this pathway: Biosynthesis of various plant secondary metabolites - Bacillus thuringiensis serovar kurstaki HD73
KEGG pathway btt00999
Class: Metabolism > Biosynthesis of other secondary metabolites
